Transport, Outer Membrane Porin in Staphylococcus warneri SG1
Subsystem of EMBL GEMs Staphylococcus warneri SG1, a genome-scale metabolic model of Staphylococcus warneri SG1. It holds 35 reactions.
The model file names no subsystems; reactions are grouped by the subsystem or pathway that their identifiers have in BiGG, VMH, KEGG or MetaCyc, so a group may be only a fragment of its pathway.

reaction | equation | compartment | EC | gene rule | PMID
23cAMP transport via diffusion (extracellular to periplasm) | 2',3'-Cyclic AMP [extracellular space] <-> 2',3'-Cyclic AMP [periplasm] | several | - | - | -
23cCMP transport via diffusion (extracellular to periplasm) | 2',3'-Cyclic CMP [extracellular space] <-> 2',3'-Cyclic CMP [periplasm] | several | - | - | -
23cGMP transport via diffusion (extracellular to periplasm) | 2',3'-Cyclic GMP [extracellular space] <-> 2',3'-Cyclic GMP [periplasm] | several | - | - | -
23cUMP transport via diffusion (extracellular to periplasm) | 2',3'-Cyclic UMP [extracellular space] <-> 2',3'-Cyclic UMP [periplasm] | several | - | - | -
N-acetylmuramate transport via diffusion (extracellular to periplasm) | N-Acetylmuramate [extracellular space] -> N-Acetylmuramate [periplasm] | several | - | - | -
L-alanine transport via diffusion (extracellular to periplasm) | L-Alanine [extracellular space] <-> L-Alanine [periplasm] | several | - | - | -
L-aspartate transport via diffusion (extracellular to periplasm) | L-Aspartate [extracellular space] <-> L-Aspartate [periplasm] | several | - | - | -
Beta-alanine transport via diffusion (extracellular to periplasm) | Beta-Alanine [extracellular space] <-> Beta-Alanine [periplasm] | several | - | - | -
Calcium (Ca+2) transport via diffusion (extracellular to periplasm) | Calcium [extracellular space] <-> Calcium [periplasm] | several | 3.6.3.8 | - | -
Cadmium (Cd+2) transport via diffusion (extracellular to periplasm) | Cadmium [extracellular space] <-> Cadmium [periplasm] | several | - | - | -
Cobalt (Co+2) transport via diffusion (extracellular to periplasm) | Co2+ [extracellular space] <-> Co2+ [periplasm] | several | - | - | -
L-carnitine transport via diffusion (extracellular to periplasm) | L-Carnitine [extracellular space] <-> L-Carnitine [periplasm] | several | - | - | -
Copper (Cu+2) transport via diffusion (extracellular to periplasm) | Cu2+ [extracellular space] <-> Cu2+ [periplasm] | several | - | - | -
Cytidine transport via diffusion (extracellular to periplasm) | Cytidine [extracellular space] <-> Cytidine [periplasm] | several | - | - | -
D-Alanine transport via diffusion (extracellular to periplasm) | D-Alanine [extracellular space] <-> D-Alanine [periplasm] | several | - | - | -
D-serine transport via diffusion (extracellular to periplasm) | D-Serine [extracellular space] <-> D-Serine [periplasm] | several | - | - | -
Iron (III) transport via diffusion (extracellular to periplasm) | Fe3+ [extracellular space] <-> Fe3+ [periplasm] | several | - | - | -
D-fructose transport via diffusion (extracellular to periplasm) | D-Fructose [extracellular space] <-> D-Fructose [periplasm] | several | - | - | -
Glycerophoglycerol transport via diffusion (extracellular to periplasm) | Glycerophosphoglycerol [extracellular space] <-> Glycerophosphoglycerol [periplasm] | several | - | - | -
D-glucarate transport via diffusion (extracellular to periplasm) | D-Glucarate [extracellular space] <-> D-Glucarate [periplasm] | several | - | - | -
Glucose transport via diffusion (extracellular to periplasm) | D-Glucose [extracellular space] <-> D-Glucose [periplasm] | several | - | - | -
L-glutamate transport via diffusion (extracellular to periplasm) | L-Glutamate [extracellular space] <-> L-Glutamate [periplasm] | several | - | - | -
Glycine transport via diffusion (extracellular to periplasm) | Glycine [extracellular space] <-> Glycine [periplasm] | several | - | - | -
Guanosine transport via diffusion (extracellular to periplasm) | Guanosine [extracellular space] <-> Guanosine [periplasm] | several | - | - | -
H2O transport via diffusion (extracellular to periplasm) | H2O [extracellular space] <-> H2O [periplasm] | several | - | none (spontaneous) | -
L-lysine transport via diffusion (extracellular to periplasm) | L-Lysine [extracellular space] <-> L-Lysine [periplasm] | several | - | - | -
Melibiose transport via diffusion (extracellular to periplasm) | Melibiose [extracellular space] <-> Melibiose [periplasm] | several | - | - | -
Manganese (Mn+2) transport via diffusion (extracellular to periplasm) | Mn2+ [extracellular space] <-> Mn2+ [periplasm] | several | - | - | -
Ammonia transport via diffusion (extracellular to periplasm) | Ammonium [extracellular space] <-> Ammonium [periplasm] | several | - | none (spontaneous) | -
Nickel transport via diffusion (extracellular to periplasm) | Nickel [extracellular space] <-> Nickel [periplasm] | several | - | - | -
Phosphate transport via diffusion (extracellular to periplasm) | Phosphate [extracellular space] <-> Phosphate [periplasm] | several | - | - | -
Putrescine transport via diffusion (extracellular to periplasm) | Putrescine [extracellular space] <-> Putrescine [periplasm] | several | - | - | -
Spermidine transport via diffusion (extracellular to periplasm) | Spermidine [extracellular space] <-> Spermidine [periplasm] | several | - | - | -
Succinate transport via diffusion (extracellular to periplasm) | Succinate [extracellular space] <-> Succinate [periplasm] | several | - | - | -
Zinc (Zn+2) transport via diffusion (extracellular to periplasm) | Zinc [extracellular space] <-> Zinc [periplasm] | several | - | - | -